One subsystem of Limosilactobacillus_ingluviei_MAG_01__testmultiplegenomes.RAST.fbamodel (TheMEMOLab/SalmonMicrobialGenomeAtlas_SMGA), a genome-scale metabolic model of Limosilactobacillus ingluviei: 3 reactions and 3 genes.
The model file names no subsystems; reactions are grouped by the subsystem or pathway that their identifiers have in BiGG, VMH, KEGG or MetaCyc, so a group may be only a fragment of its pathway.

reaction | equation | compartment | EC | gene rule | PMID
UDP-N-acetylmuramate:L-alanine ligase (ADP-forming) | ATP + L-Alanine + UDP-MurNAc => ADP + Phosphate + H+ + UDP-N-acetylmuramoyl-L-alanine | cytosol_0 | 6.3.2.8 | Limosilactobacillus_ingluviei_MAG_01__testmultiplegenomes.RAST.CDS.674 | -
UDP-N-acetylmuramoyl-L-alanine:D-glutamate ligase(ADP-forming) | ATP + D-Glutamate + UDP-N-acetylmuramoyl-L-alanine => ADP + Phosphate + H+ + UDP-N-acetylmuramoyl-L-alanyl-D-glutamate | cytosol_0 | 6.3.2.9 | Limosilactobacillus_ingluviei_MAG_01__testmultiplegenomes.RAST.CDS.121 | -
glutamate racemase | L-Glutamate <=> D-Glutamate | cytosol_0 | 5.1.1.3 | Limosilactobacillus_ingluviei_MAG_01__testmultiplegenomes.RAST.CDS.883 | -

Genes: Limosilactobacillus_ingluviei_MAG_01__testmultiplegenomes.RAST.CDS.674, Limosilactobacillus_ingluviei_MAG_01__testmultiplegenomes.RAST.CDS.121, Limosilactobacillus_ingluviei_MAG_01__testmultiplegenomes.RAST.CDS.883

Subsystem: D-Glutamine and D-glutamate metabolism